One subsystem of Parageobacillus thermoglucosidasius NCIMB 11955 genome-scale model (biosustain/p-thermo), a genome-scale metabolic model of Parageobacillus thermoglucosidasius: 5 reactions and 11 genes.
The model file names no subsystems; reactions are grouped by the subsystem or pathway that their identifiers have in BiGG, VMH, KEGG or MetaCyc, so a group may be only a fragment of its pathway.

- Water + Pyrophosphate => H+ + 2 Orthophosphate in the cytosol. diphosphate phosphohydrolase (EC 3.6.1.1), encoded by RTMO00131 or RTMO05104. Rhea 24576; KEGG R00004; MetaNetX MNXR100808.
- H+ + NADPH + thioredoxin => NADP+ + thioredoxin in the cytosol. NADPH:oxidized-thioredoxin oxidoreductase (EC 1.8.1.9), encoded by RTMO04282 or RTMO02447 or RTMO05075 or RTMO03997. Rhea 20345; KEGG R02016; MetaNetX MNXR104766.
- ADP [cytosol] + 4 Proton [extracellular space] + Orthophosphate [cytosol] <=> ATP [cytosol] + Water [cytosol] + 3 H+ [cytosol]. ATP synthase (four protons for one ATP) (EC 7.1.2.2), encoded by G_RTMO06049 [RTMO06049]. MetaNetX MNXR96136.
- Menaquinone + Succinate <=> Fumarate + Menaquinol in the cytosol. succinate:quinone oxidoreductase (EC 1.3.5.1), encoded by RTMO04978 or RTMO04977 or RTMO04976. Rhea 13713; KEGG R02164; MetaNetX MNXR107340.
- 2.5 H+ [cytosol] + 0.5 Oxygen [cytosol] + Menaquinol [cytosol] => Water [cytosol] + 2.5 Proton [extracellular space] + Menaquinone [cytosol]. Cytochrome oxidase bo3 (ubiquinol: 2.5 protons), encoded by G_RTMO06054 [RTMO06054]. MetaNetX MNXR97035.

Subsystem: Oxidative Phosphorylation